AGORA2 Helicobacter pylori UM037: Glycerophospholipid metabolism (part 1 of 2)
Organism: Helicobacter pylori UM037
148 reactions and 32 genes.
Reactions are grouped by the subsystem they have in other AGORA2 strains.

1. S-adenosylhomocysteine nucleosidase (AHCYSNS), EC 3.2.2.9
   S-Adenosyl-L-homocysteine + H2O -> Adenine + S-Ribosyl-L-homocysteine  (cytoplasm)

2. 14-methyl-hexa-decanoyl-ACP[acyl-carrier-protein] transferase (AIHPDCOATA), EC 2.3.1.180
   14-methyl-hexa-decanoyl-ACP + CoA <-> acyl carrier protein + fa12coa,Anteiso-C17:0 CoA Anteisoheptadecanoyl-CoA  (cytoplasm)
   Genes: N198_RS12585 or WP_015644718.1

3. 2-methylbutanoyl-CoA[acyl-carrier-protein] transferase (2MBCOATA), EC 2.3.1.180
   2-methylbutanoyl-CoA(4-) + acyl carrier protein <-> 2-methylbutanoyl-ACP,2-methylbutyryl-ACP + CoA  (cytoplasm)
   Genes: WP_015644718.1 or N198_RS12585

4. 12-methyl-tetra-decanoyl-ACP[acyl-carrier-protein] transferase (AIPDCOATA), EC 2.3.1.180
   12-methyl-tetra-decanoyl-ACP + CoA <-> acyl carrier protein + fa4coa,Anteiso-C15:0 CoA Anteisopentadecanoyl-CoA  (cytoplasm)
   Genes: N198_RS12585 or WP_015644718.1

5. 2-methylpropionyl-CoA[acyl-carrier-protein] transferase (IBCOATA), EC 2.3.1.180
   acyl carrier protein + isobutyryl-CoA(4-) <-> 2-methylpropionyl-ACP,isobutyryl-ACP + CoA  (cytoplasm)
   Genes: WP_015644718.1 or N198_RS12585

6. 14-methyl-pentadecanoyl-ACP[acyl-carrier-protein] transferase (IHDCOATA), EC 2.3.1.180
   14-methyl-pentadecanoyl-ACP + CoA <-> acyl carrier protein + fa6coa,Iso-C16:0 CoA Isohexadecanoyl-CoA  (cytoplasm)
   Genes: N198_RS12585 or WP_015644718.1

7. 15-methyl-hexa-decanoyl-ACP[acyl-carrier-protein] transferase (IHPDCOATA), EC 2.3.1.180
   15-methyl-hexa-decanoyl-ACP + CoA <-> acyl carrier protein + fa11coa, Iso-C17:0 CoA Isoheptadecanoyl-CoA  (cytoplasm)
   Genes: N198_RS12585 or WP_015644718.1

8. 13-methyl-tetra-decanoyl-ACP[acyl-carrier-protein] transferase (IPDCOATA), EC 2.3.1.180
   13-methyl-tetra-decanoyl-ACP + CoA <-> acyl carrier protein + fa3coa,Iso-C15:0 CoA Isopentadecanoyl-CoA  (cytoplasm)
   Genes: WP_015644718.1 or N198_RS12585

9. 12-methyl-tridecanoyl-ACP[acyl-carrier-protein] transferase (ITDCOATA), EC 2.3.1.180
   12-methyl-tridecanoyl-ACP + CoA <-> acyl carrier protein + fa1coa,Iso-C14:0 CoA Isotetradecanoyl-CoA  (cytoplasm)
   Genes: N198_RS12585 or WP_015644718.1

10. 3-methylbutanoyl-CoA[acyl-carrier-protein] transferase (IVCOATA), EC 2.3.1.180
   acyl carrier protein + Isovaleryl-CoA <-> 3-methylbutanoyl-ACP,isovaleryl-ACP + CoA  (cytoplasm)
   Genes: N198_RS12585 or WP_015644718.1

11. Malonyl CoAacyl carrier protein S malonyltransferase (MACPMT)
   acyl carrier protein + Malonyl-CoA -> CoA + Malonyl-[acyl-carrier protein]  (cytoplasm)
   Genes: WP_015644718.1 or N198_RS12585

12. hexadecanoyl-ACP[acyl-carrier-protein] transferase (PMTCOATA), EC 2.3.1.180
   CoA + Palmitoyl-ACP (n-C16:0ACP) <-> acyl carrier protein + Palmitoyl-CoA (n-C16:0CoA)  (cytoplasm)
   Genes: N198_RS12585 or WP_015644718.1

13. stearyl-ACP[acyl-carrier-protein] transferase (STCOATA), EC 2.3.1.180
   CoA + Octadecanoyl-ACP (n-C18:0ACP) <-> acyl carrier protein + Stearoyl-CoA (n-C18:0CoA)  (cytoplasm)
   Genes: N198_RS12585 or WP_015644718.1

14. tetradecanoyl-ACP[acyl-carrier-protein] transferase (TDCOATA), EC 2.3.1.180
   CoA + Myristoyl-ACP (n-C14:0ACP) <-> acyl carrier protein + Tetradecanoyl-CoA (n-C14:0CoA)  (cytoplasm)
   Genes: N198_RS12585 or WP_015644718.1

15. myristoyl-1-acylglycerol-3-phosphate O-acyltransferase (ACOAAGPAT140), EC 2.3.1.51
   1-tetradecanoyl-sn-glycerol 3-phosphate + Tetradecanoyl-CoA (n-C14:0CoA) -> CoA + 1,2-ditetradecanoyl-sn-glycerol 3-phosphate  (cytoplasm)
   Genes: WP_015643738.1 or N198_RS13185

16. CDP-diacylglycerol synthetase (n-C14:0) (DASYN140), EC 2.7.7.41
   CTP + H+ + 1,2-ditetradecanoyl-sn-glycerol 3-phosphate -> CDP-1,2-ditetradecanoylglycerol + Diphosphate  (cytoplasm)
   Genes: N198_RS16195 or WP_015644626.1

17. CDP-Diacylglycerol pyrophostatase (n-C14:0) (CDAPPA140), EC 3.6.1.26
   CDP-1,2-ditetradecanoylglycerol + H2O -> CMP + 2 H+ + 1,2-ditetradecanoyl-sn-glycerol 3-phosphate  (cytoplasm)
   Genes: N198_RS10810

18. Phosphatidylglycerol synthase (n-C14:0) (PGSA140), EC 2.7.8.5
   CDP-1,2-ditetradecanoylglycerol + Glycerol 3-phosphate -> CMP + H+ + Phosphatidylglycerophosphate (ditetradecanoyl, n-C14:0)  (cytoplasm)
   Genes: WP_001890782.1 or N198_RS09880

19. phosphatidylglycerol phosphate phosphatase (n-C14:0) (PGPP140), EC 3.1.3.27
   H2O + Phosphatidylglycerophosphate (ditetradecanoyl, n-C14:0) -> Phosphatidylglycerol (ditetradecanoyl, n-C14:0) + phosphate  (cytoplasm)
   Genes: N198_RS14875 or WP_015644426.1

20. myristoyl-cardiolipin synthase (CLPNS140), EC 2.7.8.-
   2 Phosphatidylglycerol (ditetradecanoyl, n-C14:0) <-> cardiolipin (tetratetradecanoyl, n-C14:0) + Glycerol  (cytoplasm)
   Genes: N198_RS11800

21. palmitoyl-cardiolipin synthase (CLPNS160), EC 2.7.8.-
   2 Phosphatidylglycerol (dihexadecanoyl, n-C16:0) <-> cardiolipin (tetrahexadecanoyl, n-C16:0) + Glycerol  (cytoplasm)
   Genes: N198_RS11800

22. stearoyl-cardiolipin synthase (CLPNS180), EC 2.7.8.-
   2 Phosphatidylglycerol (dioctadecanoyl, n-C18:0) <-> cardiolipin (tetraoctadecanoyl, n-C18:0) + Glycerol  (cytoplasm)
   Genes: N198_RS11800

23. anteisopentadecanoyl-cardiolipin synthase (CLPNSAI15), EC 2.7.8.-
   2 Phosphatidylglycerol (12-methyl-tetradecanoyl, anteiso-C15) <-> cardiolipin (12-methyl-tetradecanoyl, anteiso-C15) + Glycerol  (cytoplasm)
   Genes: N198_RS11800

24. anteisoheptadecanoyl-cardiolipin synthase (CLPNSAI17), EC 2.7.8.-
   2 Phosphatidylglycerol (14-methyl-hexadecanoyl, anteiso-C17) <-> cardiolipin (14-methyl-hexadecanoyl, anteiso-C17) + Glycerol  (cytoplasm)
   Genes: N198_RS11800

25. isotetradecanoyl-cardiolipin synthase (CLPNSI14), EC 2.7.8.-
   2 Phosphatidylglycerol (12-methyltridecanoyl, iso-C14) <-> cardiolipin (12-methyl-tridecanoyl, iso-C14) + Glycerol  (cytoplasm)
   Genes: N198_RS11800

26. isopentadecanoyl-cardiolipin synthase (CLPNSI15), EC 2.7.8.-
   2 Phosphatidylglycerol (13-methyltetradecanoyl, iso-C15) <-> cardiolipin (13-methyl-tetradecanoyl, iso-C15) + Glycerol  (cytoplasm)
   Genes: N198_RS11800

27. isohexadecanoyl-cardiolipin synthase (CLPNSI16), EC 2.7.8.-
   2 Phosphatidylglycerol (14-methylpentadecanoyl, iso-C16) <-> cardiolipin (14-methyl-pentadecanoyl, iso-C16) + Glycerol  (cytoplasm)
   Genes: N198_RS11800

28. isoheptadecanoyl-cardiolipin synthase (CLPNSI17), EC 2.7.8.-
   2 Phosphatidylglycerol (15-methyl-hexadecanoyl, iso-C17) <-> cardiolipin (15-methyl-hexadecanoyl, iso-C17) + Glycerol  (cytoplasm)
   Genes: N198_RS11800

29. Phosphatidylserine syntase (n-C14:0) (PSSA140), EC 2.7.8.8
   CDP-1,2-ditetradecanoylglycerol + L-serine -> CMP + H+ + phosphatidylserine (ditetradecanoyl, n-C14:0)  (cytoplasm)
   Genes: N198_RS10155 or WP_001122183.1

30. Phosphatidylserine decarboxylase (n-C14:0) (PSD140), EC 4.1.1.65
   H+ + phosphatidylserine (ditetradecanoyl, n-C14:0) -> CO2 + phosphatidylethanolamine (ditetradecanoyl, n-C14:0)  (cytoplasm)
   Genes: WP_015643724.1

31. stearoyl-1-acylglycerol-3-phosphate O-acyltransferase (ACOAAGPAT180), EC 2.3.1.51
   1-octadecanoyl-sn-glycerol 3-phosphate + Stearoyl-CoA (n-C18:0CoA) -> CoA + 1,2-dioctadecanoyl-sn-glycerol 3-phosphate  (cytoplasm)
   Genes: N198_RS13185 or WP_015643738.1

32. CDP-diacylglycerol synthetase (n-C18:0) (DASYN180), EC 2.7.7.41
   CTP + H+ + 1,2-dioctadecanoyl-sn-glycerol 3-phosphate -> CDP-1,2-dioctadecanoylglycerol + Diphosphate  (cytoplasm)
   Genes: WP_015644626.1 or N198_RS16195

33. CDP-Diacylglycerol pyrophostatase (n-C18:0) (CDAPPA180), EC 3.6.1.26
   CDP-1,2-dioctadecanoylglycerol + H2O -> CMP + 2 H+ + 1,2-dioctadecanoyl-sn-glycerol 3-phosphate  (cytoplasm)
   Genes: N198_RS10810

34. Phosphatidylglycerol synthase (n-C18:0) (PGSA180), EC 2.7.8.5
   CDP-1,2-dioctadecanoylglycerol + Glycerol 3-phosphate -> CMP + H+ + Phosphatidylglycerophosphate (dioctadecanoyl, n-C18:0)  (cytoplasm)
   Genes: N198_RS09880 or WP_001890782.1

35. phosphatidylglycerol phosphate phosphatase (n-C18:0) (PGPP180), EC 3.1.3.27
   H2O + Phosphatidylglycerophosphate (dioctadecanoyl, n-C18:0) -> Phosphatidylglycerol (dioctadecanoyl, n-C18:0) + phosphate  (cytoplasm)
   Genes: N198_RS14875 or WP_015644426.1

36. Phosphatidylserine syntase (n-C18:0) (PSSA180), EC 2.7.8.8
   CDP-1,2-dioctadecanoylglycerol + L-serine -> CMP + H+ + phosphatidylserine (dioctadecanoyl, n-C18:0)  (cytoplasm)
   Genes: WP_001122183.1 or N198_RS10155

37. Phosphatidylserine decarboxylase (n-C18:0) (PSD180), EC 4.1.1.65
   H+ + phosphatidylserine (dioctadecanoyl, n-C18:0) -> CO2 + phosphatidylethanolamine (dioctadecanoyl, n-C18:0)  (cytoplasm)
   Genes: WP_015643724.1

38. palmitoyl-1-acylglycerol-3-phosphate O-acyltransferase (ACOAAGPAT160), EC 2.3.1.51
   1-hexadecanoyl-sn-glycerol 3-phosphate + Palmitoyl-CoA (n-C16:0CoA) -> CoA + 1,2-dihexadecanoyl-sn-glycerol 3-phosphate  (cytoplasm)
   Genes: WP_015643738.1 or N198_RS13185

39. CDP-diacylglycerol synthetase (n-C16:0) (DASYN160), EC 2.7.7.41
   CTP + H+ + 1,2-dihexadecanoyl-sn-glycerol 3-phosphate -> CDP-1,2-dihexadecanoylglycerol + Diphosphate  (cytoplasm)
   Genes: WP_015644626.1 or N198_RS16195

40. CDP-Diacylglycerol pyrophostatase (n-C16:0) (CDAPPA160), EC 3.6.1.26
   CDP-1,2-dihexadecanoylglycerol + H2O -> CMP + 2 H+ + 1,2-dihexadecanoyl-sn-glycerol 3-phosphate  (cytoplasm)
   Genes: N198_RS10810

41. Phosphatidylglycerol synthase (n-C16:0) (PGSA160), EC 2.7.8.5
   CDP-1,2-dihexadecanoylglycerol + Glycerol 3-phosphate -> CMP + H+ + Phosphatidylglycerophosphate (dihexadecanoyl, n-C16:0)  (cytoplasm)
   Genes: WP_001890782.1 or N198_RS09880

42. phosphatidylglycerol phosphate phosphatase (n-C16:0) (PGPP160), EC 3.1.3.27
   H2O + Phosphatidylglycerophosphate (dihexadecanoyl, n-C16:0) -> Phosphatidylglycerol (dihexadecanoyl, n-C16:0) + phosphate  (cytoplasm)
   Genes: WP_015644426.1 or N198_RS14875

43. Phosphatidylserine syntase (n-C16:0) (PSSA160), EC 2.7.8.8
   CDP-1,2-dihexadecanoylglycerol + L-serine -> CMP + H+ + phosphatidylserine (dihexadecanoyl, n-C16:0)  (cytoplasm)
   Genes: WP_001122183.1 or N198_RS10155

44. Phosphatidylserine decarboxylase (n-C16:0) (PSD160), EC 4.1.1.65
   H+ + phosphatidylserine (dihexadecanoyl, n-C16:0) -> CO2 + phosphatidylethanolamine (dihexadecanoyl, n-C16:0)  (cytoplasm)
   Genes: WP_015643724.1

45. isotetradecanoyl-1-acylglycerol-3-phosphate O-acyltransferase (ACOAAGPATI14), EC 2.3.1.51
   1-isotetradecanoyl-sn-glycerol 3-phosphate (12-methyl-tridecanoyl, iso-C14) + fa1coa,Iso-C14:0 CoA Isotetradecanoyl-CoA -> CoA + H+ + 1,2-diisotetradecanoyl-sn-glycerol 3-phosphate (12-methyl-tridecanoyl, iso-C14)  (cytoplasm)
   Genes: WP_015643738.1 or N198_RS13185

46. isotetradecanoyl-phosphatidate cytidylyltransferase (DASYNI14), EC 2.7.7.41
   CTP + H+ + 1,2-diisotetradecanoyl-sn-glycerol 3-phosphate (12-methyl-tridecanoyl, iso-C14) -> CDP-1,2-diisotetradecanoylglycerol (12-methyl-tridecanoyl, iso-C14) + Diphosphate  (cytoplasm)
   Genes: N198_RS16195 or WP_015644626.1

47. isotetradecanoyl-CDPdiacylglycerolsn-glycerol-3-phosphate 3-phosphatidyltransferase (PGSAI14), EC 2.7.8.5
   CDP-1,2-diisotetradecanoylglycerol (12-methyl-tridecanoyl, iso-C14) + Glycerol 3-phosphate -> CMP + H+ + Phosphatidylglycerophosphate (12-methyltridecanoyl, iso-C14)  (cytoplasm)
   Genes: WP_001890782.1 or N198_RS09880

48. isotetradecanoyl-Phosphatidylglycerophosphate phosphohydrolase (PGPPI14), EC 3.1.3.27
   H2O + Phosphatidylglycerophosphate (12-methyltridecanoyl, iso-C14) -> Phosphatidylglycerol (12-methyltridecanoyl, iso-C14) + phosphate  (cytoplasm)
   Genes: N198_RS14875 or WP_015644426.1

49. isotetradecanoyl-CDPdiacylglycerol-serine O-phosphatidyltransferase (PSSAI14), EC 2.7.8.8
   CDP-1,2-diisotetradecanoylglycerol (12-methyl-tridecanoyl, iso-C14) + L-serine -> CMP + H+ + Phosphatidylserine (12-methyl-tridecanoyl, iso-C14)  (cytoplasm)
   Genes: WP_001122183.1 or N198_RS10155

50. isotetradecanoyl-phosphatidylserine decarboxylase (PSDI14), EC 4.1.1.65
   H+ + Phosphatidylserine (12-methyl-tridecanoyl, iso-C14) -> CO2 + Phosphatidylethanolamine (12-methyl-tridecanoyl, iso-C14)  (cytoplasm)
   Genes: WP_015643724.1

51. isotetradecanoyl-glycerol-3-phosphate O-acyltransferase (G3PATI14), EC 2.3.1.15
   Glycerol 3-phosphate + H+ + fa1coa,Iso-C14:0 CoA Isotetradecanoyl-CoA -> 1-isotetradecanoyl-sn-glycerol 3-phosphate (12-methyl-tridecanoyl, iso-C14) + CoA  (cytoplasm)
   Genes: WP_015643630.1 or (N198_RS11745 and N198_RS11430)

52. isopentadecanoyl-1-acylglycerol-3-phosphate O-acyltransferase (ACOAAGPATI15), EC 2.3.1.51
   1-isopentadecanoyl-sn-glycerol 3-phosphate (13-methyl-tetradecanoyl, iso-C15) + fa3coa,Iso-C15:0 CoA Isopentadecanoyl-CoA -> CoA + H+ + 1,2-diisopentadecanoyl-sn-glycerol 3-phosphate (13-methyl-tetradecanoyl, iso-C15)  (cytoplasm)
   Genes: WP_015643738.1 or N198_RS13185

53. isopentadecanoyl-phosphatidate cytidylyltransferase (DASYNI15), EC 2.7.7.41
   CTP + H+ + 1,2-diisopentadecanoyl-sn-glycerol 3-phosphate (13-methyl-tetradecanoyl, iso-C15) -> CDP-1,2-diisopentadecanoylglycerol (13-methyl-tetradecanoyl, iso-C15) + Diphosphate  (cytoplasm)
   Genes: WP_015644626.1 or N198_RS16195

54. isopentadecanoyl-CDPdiacylglycerolsn-glycerol-3-phosphate 3-phosphatidyltransferase (PGSAI15), EC 2.7.8.5
   CDP-1,2-diisopentadecanoylglycerol (13-methyl-tetradecanoyl, iso-C15) + Glycerol 3-phosphate -> CMP + H+ + Phosphatidylglycerophosphate (13-methyltetradecanoyl, iso-C15)  (cytoplasm)
   Genes: N198_RS09880 or WP_001890782.1

55. isopentadecanoyl-Phosphatidylglycerophosphate phosphohydrolase (PGPPI15), EC 3.1.3.27
   H2O + Phosphatidylglycerophosphate (13-methyltetradecanoyl, iso-C15) -> Phosphatidylglycerol (13-methyltetradecanoyl, iso-C15) + phosphate  (cytoplasm)
   Genes: N198_RS14875 or WP_015644426.1

56. isopentadecanoyl-CDPdiacylglycerol-serine O-phosphatidyltransferase (PSSAI15), EC 2.7.8.8
   CDP-1,2-diisopentadecanoylglycerol (13-methyl-tetradecanoyl, iso-C15) + L-serine -> CMP + H+ + Phosphatidylserine (13-methyl-tetradecanoyl, iso-C15)  (cytoplasm)
   Genes: N198_RS10155 or WP_001122183.1

57. isopentadecanoyl-phosphatidylserine decarboxylase (PSDI15), EC 4.1.1.65
   H+ + Phosphatidylserine (13-methyl-tetradecanoyl, iso-C15) -> CO2 + Phosphatidylethanolamine (13-methyl-tetradecanoyl, iso-C15)  (cytoplasm)
   Genes: WP_015643724.1

58. isopentadecanoyl-glycerol-3-phosphate O-acyltransferase (G3PATI15), EC 2.3.1.15
   Glycerol 3-phosphate + H+ + fa3coa,Iso-C15:0 CoA Isopentadecanoyl-CoA -> 1-isopentadecanoyl-sn-glycerol 3-phosphate (13-methyl-tetradecanoyl, iso-C15) + CoA  (cytoplasm)
   Genes: WP_015643630.1 or (N198_RS11430 and N198_RS11745)

59. isoheptadecanoyl-1-acylglycerol-3-phosphate O-acyltransferase (ACOAAGPATI17), EC 2.3.1.51
   1-isoheptadecanoyl-sn-glycerol 3-phosphate (15-methyl-hexadecanoyl, iso-C17) + fa11coa, Iso-C17:0 CoA Isoheptadecanoyl-CoA -> CoA + 1,2-diisoheptadecanoyl-sn-glycerol 3-phosphate (15-methyl-hexadecanoyl, iso-C17)  (cytoplasm)
   Genes: WP_015643738.1 or N198_RS13185

60. isoheptadecanoyl-phosphatidate cytidylyltransferase (DASYNI17), EC 2.7.7.41
   CTP + H+ + 1,2-diisoheptadecanoyl-sn-glycerol 3-phosphate (15-methyl-hexadecanoyl, iso-C17) -> CDP-1,2-diisoheptadecanoylglycerol (15-methyl-hexadecanoyl, iso-C17) + Diphosphate  (cytoplasm)
   Genes: WP_015644626.1 or N198_RS16195

61. isoheptadecanoyl-CDPdiacylglycerolsn-glycerol-3-phosphate 3-phosphatidyltransferase (PGSAI17), EC 2.7.8.5
   CDP-1,2-diisoheptadecanoylglycerol (15-methyl-hexadecanoyl, iso-C17) + Glycerol 3-phosphate -> CMP + H+ + Phosphatidylglycerophosphate (15-methyl-hexadecanoyl, iso-C17)  (cytoplasm)
   Genes: WP_001890782.1 or N198_RS09880

62. isoheptadecanoyl-Phosphatidylglycerophosphate phosphohydrolase (PGPPI17), EC 3.1.3.27
   H2O + Phosphatidylglycerophosphate (15-methyl-hexadecanoyl, iso-C17) -> Phosphatidylglycerol (15-methyl-hexadecanoyl, iso-C17) + phosphate  (cytoplasm)
   Genes: WP_015644426.1 or N198_RS14875

63. isoheptadecanoyl-CDPdiacylglycerol-serine O-phosphatidyltransferase (PSSAI17), EC 2.7.8.8
   CDP-1,2-diisoheptadecanoylglycerol (15-methyl-hexadecanoyl, iso-C17) + L-serine -> CMP + H+ + Phosphatidylserine (15-methyl-hexadecanoyl, iso-C17)  (cytoplasm)
   Genes: N198_RS10155 or WP_001122183.1

64. isoheptadecanoyl-phosphatidylserine decarboxylase (PSDI17), EC 4.1.1.65
   H+ + Phosphatidylserine (15-methyl-hexadecanoyl, iso-C17) -> CO2 + Phosphatidylethanolamine (15-methyl-hexadecanoyl, iso-C17)  (cytoplasm)
   Genes: WP_015643724.1

65. isoheptadecanoyl-glycerol-3-phosphate O-acyltransferase (G3PATI17), EC 2.3.1.15
   Glycerol 3-phosphate + fa11coa, Iso-C17:0 CoA Isoheptadecanoyl-CoA -> 1-isoheptadecanoyl-sn-glycerol 3-phosphate (15-methyl-hexadecanoyl, iso-C17) + CoA  (cytoplasm)
   Genes: WP_015643630.1 or (N198_RS11430 and N198_RS11745)

66. isohexadecanoyl-1-acylglycerol-3-phosphate O-acyltransferase (ACOAAGPATI16), EC 2.3.1.51
   1-isohexadecanoyl-sn-glycerol 3-phosphate (14-methyl-pentadecanoyl, iso-C16) + fa6coa,Iso-C16:0 CoA Isohexadecanoyl-CoA -> CoA + H+ + 1,2-diisohexadecanoyl-sn-glycerol 3-phosphate (14-methyl-pentadecanoyl, iso-C16)  (cytoplasm)
   Genes: WP_015643738.1 or N198_RS13185

67. isohexadecanoyl-phosphatidate cytidylyltransferase (DASYNI16), EC 2.7.7.41
   CTP + H+ + 1,2-diisohexadecanoyl-sn-glycerol 3-phosphate (14-methyl-pentadecanoyl, iso-C16) -> CDP-1,2-diisohexadecanoylglycerol (14-methyl-pentadecanoyl, iso-C16) + Diphosphate  (cytoplasm)
   Genes: WP_015644626.1 or N198_RS16195

68. isohexadecanoyl-CDPdiacylglycerolsn-glycerol-3-phosphate 3-phosphatidyltransferase (PGSAI16), EC 2.7.8.5
   CDP-1,2-diisohexadecanoylglycerol (14-methyl-pentadecanoyl, iso-C16) + Glycerol 3-phosphate -> CMP + H+ + Phosphatidylglycerophosphate (14-methylpentadecanoyl, iso-C16)  (cytoplasm)
   Genes: WP_001890782.1 or N198_RS09880

69. isohexadecanoyl-Phosphatidylglycerophosphate phosphohydrolase (PGPPI16), EC 3.1.3.27
   H2O + Phosphatidylglycerophosphate (14-methylpentadecanoyl, iso-C16) -> Phosphatidylglycerol (14-methylpentadecanoyl, iso-C16) + phosphate  (cytoplasm)
   Genes: WP_015644426.1 or N198_RS14875

70. isohexadecanoyl-CDPdiacylglycerol-serine O-phosphatidyltransferase (PSSAI16), EC 2.7.8.8
   CDP-1,2-diisohexadecanoylglycerol (14-methyl-pentadecanoyl, iso-C16) + L-serine -> CMP + H+ + Phosphatidylserine (14-methyl-pentadecanoyl, iso-C16)  (cytoplasm)
   Genes: WP_001122183.1 or N198_RS10155

71. isohexadecanoyl-phosphatidylserine decarboxylase (PSDI16), EC 4.1.1.65
   H+ + Phosphatidylserine (14-methyl-pentadecanoyl, iso-C16) -> CO2 + Phosphatidylethanolamine (14-methyl-pentadecanoyl, iso-C16)  (cytoplasm)
   Genes: WP_015643724.1

72. isohexadecanoyl-glycerol-3-phosphate O-acyltransferase (G3PATI16), EC 2.3.1.15
   Glycerol 3-phosphate + H+ + fa6coa,Iso-C16:0 CoA Isohexadecanoyl-CoA -> 1-isohexadecanoyl-sn-glycerol 3-phosphate (14-methyl-pentadecanoyl, iso-C16) + CoA  (cytoplasm)
   Genes: WP_015643630.1 or (N198_RS11430 and N198_RS11745)

73. anteisopentadecanoyl-1-acylglycerol-3-phosphate O-acyltransferase (ACOAAGPATAI15), EC 2.3.1.51
   1-anteisopentadecanoyl-sn-glycerol 3-phosphate (12-methyl-tetradecanoyl, anteiso-C15) + fa4coa,Anteiso-C15:0 CoA Anteisopentadecanoyl-CoA -> CoA + H+ + 1,2-dianteisopentadecanoyl-sn-glycerol 3-phosphate (12-methyl-tetradecanoyl, anteiso-C15)  (cytoplasm)
   Genes: WP_015643738.1 or N198_RS13185